Murein Biosynthesis in an organism or community that the file does not name
Subsystem of SRR9274784.asm1 (Gibbons-Lab/2021_microbiome_course_data), a genome-scale metabolic model of an organism or community that the file does not name. It holds 5 reactions and 4 genes.
The model file names no subsystems; reactions are grouped by the subsystem or pathway that their identifiers have in BiGG, VMH, KEGG or MetaCyc, so a group may be only a fragment of its pathway.

reaction | equation | compartment | EC | gene rule | PMID
MDDCP5pp: Murein D,D-carboxypeptidase (murein5p3p) (periplasm) | H2O + Two linked disacharide pentapeptide and tripeptide murein units (uncrosslinked, middle of chain) -> D-Alanine + Two linked disacharide tetrapeptide and tripeptide murein units (uncrosslinked, middle of chain) | periplasm | 3.4.16.4 | - | -
MPTG: Murein polymerizing transglycosylase | 2 Undecaprenyl-diphospho-N-acetylmuramoyl-(N-acetylglucosamine)-L-ala-D-glu-meso-2,6-diaminopimeloyl-D-ala-D-ala [cytosol] -> 2 H+ [cytosol] + Two linked disacharide pentapeptide murein units (uncrosslinked, middle of chain) [periplasm] + 2 Undecaprenyl diphosphate [cytosol] | several | - | k141_107_27 or k141_107_32 or k141_699_14 or (k141_107_32 and k141_699_14) | -
MCTP1App: Murein crosslinking transpeptidase 1A:(A2pm->D-ala) (periplasm) | Two linked disacharide pentapeptide murein units (uncrosslinked, middle of chain) -> D-Alanine + Two disacharide linked murein units, pentapeptide crosslinked tetrapeptide (A2pm->D-ala) (middle of chain) | periplasm | - | k141_107_27 or k141_492_71 or k141_699_14 or (k141_107_27 and k141_492_71) or (k141_107_27 and k141_492_71 and k141_699_14) | -
MLDCP1App: Murein L,D-carboxypeptidase (murein5px4p) (periplasm) | H2O + Two disacharide linked murein units, pentapeptide crosslinked tetrapeptide (A2pm->D-ala) (middle of chain) -> D-Alanyl-D-alanine + Two disacharide linked murein units, tripeptide crosslinked tetrapeptide (A2pm->D-ala) (middle of chain) | periplasm | 3.4.17.13 | - | -
MCTP1Bpp: Murein crosslinking transpeptidase 1B:(A2pm->A2pm) (periplasm) | Two linked disacharide pentapeptide murein units (uncrosslinked, middle of chain) -> D-Alanyl-D-alanine + Two disacharide linked murein units, pentapeptide corsslinked tripeptide (A2pm->A2pm) (middle of chain) | periplasm | - | k141_699_14 | -

Genes: k141_107_27, k141_492_71, k141_699_14, k141_107_32